One carbon pool by folate in Slackia isoflavoniconvertens
Subsystem of 572010.4 (emmamglass/ProbioticsAndWomensHealth), a genome-scale metabolic model of Slackia isoflavoniconvertens. It holds 10 reactions and 10 genes.
The model file names no subsystems; reactions are grouped by the subsystem or pathway that their identifiers have in BiGG, VMH, KEGG or MetaCyc, so a group may be only a fragment of its pathway.
Gene identifiers with a prefix, such as caer:CSV91_08865, appear to be sequence matches in KEGG and can belong to other species.

1. 5-Formyltetrahydrofolate Cyclo-Ligase (rxn32228_c), EC 6.3.3.2
   5-Formyltetrahydrofolate + ATP => ADP + Phosphate + 5-10-Methenyltetrahydrofolate  (cytosol)
   Genes: caer:CSV91_08865

2. Methenyltetrahydrofolate Cyclohydrolase (rxn35246_c), EC 3.5.4.9
   10-Formyltetrahydrofolate + H+ <=> 5-10-Methenyltetrahydrofolate + H2O  (cytosol)
   Genes: gpa:GPA_15570

3. Methylenetetrahydrofolate Dehydrogenase (Nadp+) (rxn32777_c), EC 1.5.1.5
   NADPH + 5-10-Methenyltetrahydrofolate <=> NADP + 5-10-Methylenetetrahydrofolate  (cytosol)
   Genes: gpa:GPA_15570

4. 5-Methyltetrahydrofolate:Nad+ Oxidoreductase (rxn35346_c), EC 1.5.1.20
   NADH + H+ + 5-10-Methylenetetrahydrofolate <=> NAD + 5-Methyltetrahydrofolate  (cytosol)
   Genes: shi:Shel_23510

5. 5,10-methylenetetrahydrofolate reductase (FADH)-(NADP) (rxn31870_c), EC 1.5.1.20
   NADPH + H+ + 5-10-Methylenetetrahydrofolate <=> NADP + 5-Methyltetrahydrofolate  (cytosol)
   Genes: shi:Shel_23510

6. 5-Formiminotetrahydrofolate ammonia-lyase (cyclizing) (rxn01654_c), EC 4.3.1.4
   5-Formiminotetrahydrofolate + 2 H+ <=> NH3 + 5-10-Methenyltetrahydrofolate  (cytosol)
   Genes: ttr:Tter_0694

7. N2-Formyl-N1-(5-phospho-D-ribosyl)glycinamide formyltransferase (rxn35343_c), EC 2.1.2.2
   2 H+ + Tetrahydrofolate + N-Formyl-GAR <=> H2O + 5-10-Methenyltetrahydrofolate + GAR  (cytosol)
   Genes: gpa:GPA_20380

8. 5-Formyltetrahydrofolate:L-glutamate N-formiminotransferase (rxn02283_c), EC 2.1.2.5
   L-Glutamate + 5-Formyltetrahydrofolate => N-Formyl-L-glutamate + H+ + Tetrahydrofolate  (cytosol)
   Genes: ttr:Tter_0694

9. Formate--Tetrahydrofolate Ligase (rxn31923_c), EC 6.3.4.3
   ATP + Formate + Tetrahydrofolate <=> ADP + Phosphate + 10-Formyltetrahydrofolate  (cytosol)
   Genes: ele:Elen_2864

10. 10-Formyltetrahydrofolate:L-methionyl-tRNA N-formyltransferase (rxn30128_c), EC 2.1.2.9
   L-Methionyl-tRNA + 10-Formyltetrahydrofolate <=> N-Formylmethionyl-tRNA + H+ + Tetrahydrofolate  (cytosol)
   Genes: srg:XF24_00311 or exm:U719_10860 or shi:Shel_09900 or tmr:Tmar_0918

Genes: gpa:GPA_15570, caer:CSV91_08865, ttr:Tter_0694, ele:Elen_2864, gpa:GPA_20380, srg:XF24_00311, exm:U719_10860, shi:Shel_09900, tmr:Tmar_0918, shi:Shel_23510